Cardiolipin Biosynthesis CL(i-14:0/i-13:0/i-17:0/18:2(9Z,11Z)) (SMP0062167, PW063119)

Organism: Homo sapiens
Category: Disease

Reactions and transport
1. NADH + Dihydroxyacetone phosphate + Hydrogen Ion => NAD + Glycerol 3-phosphate; catalysed by Glycerol-3-phosphate dehydrogenase [NAD(+)], cytoplasmic (GPD1)
2. Isotetradecanoyl-CoA + Glycerol 3-phosphate => Coenzyme A + LPA(i-14:0/0:0); catalysed by Glycerol-3-phosphate acyltransferase 1, mitochondrial (GPAM)
3. LPA(i-14:0/0:0) + Isotridecanoyl-CoA => PA(i-14:0/i-13:0) + Coenzyme A; catalysed by 1-acyl-sn-glycerol-3-phosphate acyltransferase epsilon (AGPAT5)
4. PA(i-14:0/i-13:0) + Cytidine triphosphate => CDP-DG(i-14:0/i-13:0) + Pyrophosphate; catalysed by Phosphatidate cytidylyltransferase 2 (CDS2); EC 2.7.7.41
5. CDP-DG(i-14:0/i-13:0) + Glycerol 3-phosphate => Cytidine monophosphate + PGP(i-14:0/i-13:0); catalysed by CDP-diacylglycerol--glycerol-3-phosphate 3-phosphatidyltransferase, mitochondrial (PGS1); EC 2.7.8.5
6. Water + PGP(i-14:0/i-13:0) => PG(i-14:0/i-13:0) + Phosphate; catalysed by Phosphatidylglycerophosphatase and protein-tyrosine phosphatase 1 (PTPMT1)
7. CDP-DG(i-17:0/18:2(9Z,11Z)) + PG(i-14:0/i-13:0) => Cytidine monophosphate + CL(i-14:0/i-13:0/i-17:0/18:2(9Z,11Z)); catalysed by Cardiolipin synthase (CRLS1)

Linked pathways
Glycolysis via Dihydroxyacetone phosphate

Proteins
Phosphatidate cytidylyltransferase 2 (CDS2, O95674); Cardiolipin synthase (CRLS1, Q9UJA2); CDP-diacylglycerol--glycerol-3-phosphate 3-phosphatidyltransferase, mitochondrial (PGS1, Q32NB8); Glycerol-3-phosphate acyltransferase 1, mitochondrial (GPAM, Q9HCL2); Glycerol-3-phosphate dehydrogenase [NAD(+)], cytoplasmic (GPD1, P21695); Phosphatidylglycerophosphatase and protein-tyrosine phosphatase 1 (PTPMT1, Q8WUK0); 1-acyl-sn-glycerol-3-phosphate acyltransferase epsilon (AGPAT5, Q9NUQ2)

Metabolites
CDP-DG(i-14:0/i-13:0); CDP-DG(i-17:0/18:2(9Z,11Z)); CL(i-14:0/i-13:0/i-17:0/18:2(9Z,11Z)); Coenzyme A; Cytidine monophosphate; Cytidine triphosphate; Dihydroxyacetone phosphate; Glycerol 3-phosphate; Hydrogen Ion; Isotetradecanoyl-CoA; Isotridecanoyl-CoA; LPA(i-14:0/0:0); NAD; NADH; PA(i-14:0/i-13:0); PG(i-14:0/i-13:0); PGP(i-14:0/i-13:0); Phosphate; Pyrophosphate; Water

Summary
Cardiolipin (CL) is an important component of the inner mitochondrial membrane where it constitutes about 20% of the total lipid composition. It is essential for the optimal function of numerous enzymes that are involved in mitochondrial energy metabolism. (Wikipedia) Cardiolipin biosynthesis occurs mainly in the mitochondria, but there also exists an alternative synthesis route for CDP-diacylglycerol that takes place in the endoplasmic reticulum. This second route may supplement this pathway. All membrane-localized enzymes are coloured dark green in the image. First, dihydroxyacetone phosphate (or glycerone phosphate) from glycolysis is used by the cytosolic enzyme glycerol-3-phosphate dehydrogenase [NAD(+)] to synthesize sn-glycerol 3-phosphate. Second, the mitochondrial outer membrane enzyme glycerol-3-phosphate acyltransferase esterifies an acyl-group to the sn-1 position of sn-glycerol 3-phosphate to form 1-acyl-sn-glycerol 3-phosphate (lysophosphatidic acid or LPA). Third, the enzyme 1-acyl-sn-glycerol-3-phosphate acyltransferase converts LPA into phosphatidic acid (PA or 1,2-diacyl-sn-glycerol 3-phosphate) by esterifying an acyl-group to the sn-2 position of the glycerol backbone. PA is then transferred to the inner mitochondrial membrane to continue cardiolipin synthesis. Fourth, magnesium-dependent phosphatidate cytidylyltransferase catalyzes the conversion of PA into CDP-diacylglycerol. Fifth, CDP-diacylglycerol--glycerol-3-phosphate 3-phosphatidyltransferase synthesizes phosphatidylglycerophosphate (PGP). Sixth, phosphatidylglycerophosphatase and protein-tyrosine phosphatase dephosphorylates PGP to form phosphatidylglycerol (PG). Last, cardiolipin synthase catalyzes the synthesis of cardiolipin by transferring a phosphatidyl group from a second CDP-diacylglycerol to PG. It requires a divalent metal cation cofactor. Newly synthesized cardiolipins undergo remodeling, a process carried out by the enzyme tafazzin. A mutated tafazzin gene disrupts this post-synthetic remodeling and causes Barth syndrome (BTHS), an X-linked human disease (PMID: 16973164). BTHS patients seem to lack acyl specificity and consequently, many potential cardiolipin species can exist (PMID: 16226238).

References
PMID 16678169, PMID 21173190, PMID 22409430, PMID 18238778, PMID 16460752, PMID 24549054, PMID 7772607, PMID 14702039, PMID 17974005